A KEGG organism pathway
Organism: Vigna umbellata (ricebean) (Eukaryotes > Plants > Eudicots > Pea family)
The steps and any description are KEGG's general ones. This genome's genes are matched to them by orthology.
Only part of this genome's gene assignments is listed here. (part 2 of 12)

## Reaction sequence 6
7. From the substrate of step 1: Geranylgeranyl diphosphate + Homogentisate <=> 6-Geranylgeranyl-2-methylbenzene-1,4-diol. Geranylgeranyl diphosphate + Homogentisate <=> Diphosphate + 6-Geranylgeranyl-2-methylbenzene-1,4-diol + CO2 (R10708, EC 2.5.1.116). Catalysed by homogentisate phytyltransferase / homogentisate geranylgeranyltransferase: 124821548, 124821741, 124821894, 124822627, HPT1, 124829130, 124833116, 124833983, 124833984, 124833985, 124835144, 124840889, 124841787, 124843009, 124846378, 124848603.
8. 6-Geranylgeranyl-2-methylbenzene-1,4-diol <=> 6-Geranylgeranyl-2,3-dimethylbenzene-1,4-diol. S-Adenosyl-L-methionine + 6-Geranylgeranyl-2-methylbenzene-1,4-diol <=> S-Adenosyl-L-homocysteine + 6-Geranylgeranyl-2,3-dimethylbenzene-1,4-diol (R10710, EC 2.1.1.295). Catalysed by MPBQ/MSBQ methyltransferase: 124838164, APG1.
9. 6-Geranylgeranyl-2,3-dimethylbenzene-1,4-diol <=> gamma-Tocotrienol. gamma-Tocotrienol <=> 6-Geranylgeranyl-2,3-dimethylbenzene-1,4-diol (R10624, EC 5.5.1.24). Catalysed by tocopherol cyclase: VTE1.
10. gamma-Tocotrienol <=> alpha-Tocotrienol. S-Adenosyl-L-methionine + gamma-Tocotrienol <=> S-Adenosyl-L-homocysteine + alpha-Tocotrienol (R10491, EC 2.1.1.95). Catalysed by tocopherol O-methyltransferase: 124827030.
11. From the product of step 7: 6-Geranylgeranyl-2-methylbenzene-1,4-diol <=> delta-Tocotrienol. delta-Tocotrienol <=> 6-Geranylgeranyl-2-methylbenzene-1,4-diol (R10623, EC 5.5.1.24). Catalysed by tocopherol cyclase: VTE1.
12. delta-Tocotrienol <=> beta-Tocotrienol. S-Adenosyl-L-methionine + delta-Tocotrienol <=> S-Adenosyl-L-homocysteine + beta-Tocotrienol (R10492, EC 2.1.1.95). Catalysed by tocopherol O-methyltransferase: 124827030.

## Reaction sequence 7 (genes listed for only part of it)
1. GTP <=> Formamidopyrimidine nucleoside triphosphate. GTP + H2O <=> Formamidopyrimidine nucleoside triphosphate (R00428, EC 3.5.4.16). Catalysed by GTP cyclohydrolase IA: 124836742, 124847871.
2. Formamidopyrimidine nucleoside triphosphate <=> 2,5-Diaminopyrimidine nucleoside triphosphate. Formamidopyrimidine nucleoside triphosphate + H2O <=> 2,5-Diaminopyrimidine nucleoside triphosphate + Formate (R05046, EC 3.5.4.16). Catalysed by GTP cyclohydrolase IA: 124836742, 124847871.
3. 2,5-Diaminopyrimidine nucleoside triphosphate <=> 2,5-Diamino-6-(5'-triphosphoryl-3',4'-trihydroxy-2'-oxopentyl)-amino-4-oxopyrimidine (R05048, EC 3.5.4.16). Catalysed by GTP cyclohydrolase IA: 124836742, 124847871.
4. 2,5-Diamino-6-(5'-triphosphoryl-3',4'-trihydroxy-2'-oxopentyl)-amino-4-oxopyrimidine <=> 7,8-Dihydroneopterin 3'-triphosphate. 7,8-Dihydroneopterin 3'-triphosphate + H2O <=> 2,5-Diamino-6-(5'-triphosphoryl-3',4'-trihydroxy-2'-oxopentyl)-amino-4-oxopyrimidine (R04639, EC 3.5.4.16). Catalysed by GTP cyclohydrolase IA: 124836742, 124847871.
5. 7,8-Dihydroneopterin 3'-triphosphate <=> Dihydroneopterin phosphate. Reaction R04638.
6. Dihydroneopterin phosphate <=> 7,8-Dihydroneopterin. Reaction R04621.
- Alternative to steps 5-6: 7,8-Dihydroneopterin 3'-triphosphate <=> 7,8-Dihydroneopterin. 7,8-Dihydroneopterin 3'-triphosphate + 3 H2O <=> 7,8-Dihydroneopterin + 3 Orthophosphate (R04620, EC 3.1.3.1). Catalysed by alkaline phosphatase D: 124842053.
7. 7,8-Dihydroneopterin <=> 6-(Hydroxymethyl)-7,8-dihydropterin. 7,8-Dihydroneopterin <=> Glycolaldehyde + 6-(Hydroxymethyl)-7,8-dihydropterin (R03504, EC 4.1.2.25). Catalysed by 7,8-dihydroneopterin aldolase/epimerase/oxygenase: 124825504, 124825505, 124841052, 124845584.
8. 6-(Hydroxymethyl)-7,8-dihydropterin <=> 6-Hydroxymethyl-7,8-dihydropterin diphosphate. ATP + 6-(Hydroxymethyl)-7,8-dihydropterin <=> AMP + 6-Hydroxymethyl-7,8-dihydropterin diphosphate (R03503, EC 2.7.6.3). Catalysed by 2-amino-4-hydroxy-6-hydroxymethyldihydropteridine diphosphokinase / dihydropteroate synthase: 124819668.
9. From the product of step 7: 6-(Hydroxymethyl)-7,8-dihydropterin <=> Dihydropteroate. 6-(Hydroxymethyl)-7,8-dihydropterin + 4-Aminobenzoate <=> Dihydropteroate + H2O (R03066, EC 2.5.1.15). Catalysed by 2-amino-4-hydroxy-6-hydroxymethyldihydropteridine diphosphokinase / dihydropteroate synthase: 124819668.
10. From the product of step 8: 6-Hydroxymethyl-7,8-dihydropterin diphosphate <=> Dihydropteroate. 6-Hydroxymethyl-7,8-dihydropterin diphosphate + 4-Aminobenzoate <=> Diphosphate + Dihydropteroate (R03067, EC 2.5.1.15). Catalysed by 2-amino-4-hydroxy-6-hydroxymethyldihydropteridine diphosphokinase / dihydropteroate synthase: 124819668.
11. Dihydropteroate <=> Dihydrofolate. ATP + Dihydropteroate + L-Glutamate <=> ADP + Orthophosphate + Dihydrofolate (R02237, EC 6.3.2.12, 6.3.2.17). Catalysed by folylpolyglutamate synthase: 124840011, DFB (124848574); dihydrofolate synthase: GLA1 (124826758).
12. Dihydrofolate <=> Tetrahydrofolate. Tetrahydrofolate + NAD+ <=> Dihydrofolate + NADH + H+ (R00936, EC 1.5.1.3). Catalysed by dihydrofolate reductase / thymidylate synthase: 124828953, 124831564, 124837385. Alternatively: Tetrahydrofolate + NADP+ <=> Dihydrofolate + NADPH + H+ (R00939, EC 1.5.1.3). Catalysed by dihydrofolate reductase / thymidylate synthase: 124828953, 124831564, 124837385.

## Reaction sequence 8
1. beta-D-Glucose 6-phosphate <=> D-Glucono-1,5-lactone 6-phosphate. beta-D-Glucose 6-phosphate + NADP+ <=> D-Glucono-1,5-lactone 6-phosphate + NADPH + H+ (R02736, EC 1.1.1.363, 1.1.1.49). Catalysed by glucose-6-phosphate 1-dehydrogenase: 124819721, 124820937, 124827405, 124827408, 124829771, 124847787. Alternatively: beta-D-Glucose 6-phosphate + NAD+ <=> D-Glucono-1,5-lactone 6-phosphate + NADH + H+ (R10907, EC 1.1.1.363). Catalysed by glucose-6-phosphate 1-dehydrogenase: 124819721, 124820937, 124827405, 124827408, 124829771, 124847787.
2. D-Glucono-1,5-lactone 6-phosphate <=> 6-Phospho-D-gluconate. D-Glucono-1,5-lactone 6-phosphate + H2O <=> 6-Phospho-D-gluconate (R02035, EC 3.1.1.31). Catalysed by 6-phosphogluconolactonase: 124824040, EMB2024 (124824041), 124824042, 124824043, PGL1 (124825516).
3. 6-Phospho-D-gluconate <=> D-Ribulose 5-phosphate. 6-Phospho-D-gluconate + NADP+ <=> D-Ribulose 5-phosphate + CO2 + NADPH + H+ (R01528, EC 1.1.1.44). Catalysed by 6-phosphogluconate dehydrogenase: 124834388, 124835362, 124846589. Alternatively: 6-Phospho-D-gluconate + NAD+ <=> D-Ribulose 5-phosphate + CO2 + NADH + H+ (R10221, EC 1.1.1.343). Catalysed by 6-phosphogluconate dehydrogenase: 124834388, 124835362, 124846589.
4. D-Ribulose 5-phosphate <=> D-Xylulose 5-phosphate (R01529, EC 5.1.3.1). Catalysed by ribulose-phosphate 3-epimerase: RPE (124826901), 124840609.
5. From the product of step 3: D-Ribulose 5-phosphate <=> D-Ribose 5-phosphate. D-Ribose 5-phosphate <=> D-Ribulose 5-phosphate (R01056, EC 5.3.1.6). Catalysed by ribose 5-phosphate isomerase A: EMB3119 (124823292), 124823888, RPI2 (124844686), 124845402.
6. D-Ribose 5-phosphate + D-Xylulose 5-phosphate <=> Sedoheptulose 7-phosphate + D-Glyceraldehyde 3-phosphate. Sedoheptulose 7-phosphate + D-Glyceraldehyde 3-phosphate <=> D-Ribose 5-phosphate + D-Xylulose 5-phosphate (R01641, EC 2.2.1.1). Catalysed by transketolase: 124828684, 124842338.
7. Sedoheptulose 7-phosphate + D-Glyceraldehyde 3-phosphate <=> D-Erythrose 4-phosphate + D-Fructose 6-phosphate (R08575, EC 2.2.1.2). Catalysed by transaldolase: TRA2 (124821995), 124827420, 124845518.
8. D-Erythrose 4-phosphate + D-Xylulose 5-phosphate <=> D-Fructose 6-phosphate + D-Glyceraldehyde 3-phosphate. D-Fructose 6-phosphate + D-Glyceraldehyde 3-phosphate <=> D-Erythrose 4-phosphate + D-Xylulose 5-phosphate (R01067, EC 2.2.1.1). Catalysed by transketolase: 124828684, 124842338.
9. D-Fructose 6-phosphate <=> alpha-D-Glucose 6-phosphate. alpha-D-Glucose 6-phosphate <=> D-Fructose 6-phosphate (R13199, EC 5.3.1.9). Catalysed by glucose-6-phosphate isomerase: 124820444, 124834243, 124841602, 124847160.
10. alpha-D-Glucose 6-phosphate <=> beta-D-Glucose 6-phosphate (R02739, EC 5.1.3.15, 5.3.1.9). Catalysed by glucose-6-phosphate 1-epimerase: 124825731, 124827603, 124830897, 124834392, 124835914, 124841867, 124843097, 124843099; glucose-6-phosphate isomerase: 124820444, 124834243, 124841602, 124847160.

## Reaction sequence 9
1. Pyruvate <=> (S)-2-Acetolactate. (S)-2-Acetolactate + CO2 <=> 2 Pyruvate (R00226, EC 2.2.1.6). Catalysed by acetolactate synthase I/II/III large subunit: 124830190, 124836781; acetolactate synthase I/III small subunit: 124846787.
2. (S)-2-Acetolactate <=> 3-Hydroxy-3-methyl-2-oxobutanoic acid (R05071, EC 1.1.1.86). Catalysed by ketol-acid reductoisomerase: 124824921, 124840819.
3. 3-Hydroxy-3-methyl-2-oxobutanoic acid => (R)-2,3-Dihydroxy-3-methylbutanoate. (R)-2,3-Dihydroxy-3-methylbutanoate + NADP+ <=> 3-Hydroxy-3-methyl-2-oxobutanoic acid + NADPH + H+ (R04440, EC 1.1.1.86). Catalysed by ketol-acid reductoisomerase: 124824921, 124840819.
- Alternative to steps 2-3: (S)-2-Acetolactate => (R)-2,3-Dihydroxy-3-methylbutanoate. (R)-2,3-Dihydroxy-3-methylbutanoate + NADP+ <=> (S)-2-Acetolactate + NADPH + H+ (R04439, EC 1.1.1.86). Catalysed by ketol-acid reductoisomerase: 124824921, 124840819.
4. (R)-2,3-Dihydroxy-3-methylbutanoate <=> 3-Methyl-2-oxobutanoic acid. (R)-2,3-Dihydroxy-3-methylbutanoate <=> 3-Methyl-2-oxobutanoic acid + H2O (R04441, EC 4.2.1.9). Catalysed by dihydroxy-acid dehydratase: 124832579.
5. 3-Methyl-2-oxobutanoic acid <=> L-Valine. L-Valine + 2-Oxoglutarate <=> 3-Methyl-2-oxobutanoic acid + L-Glutamate (R01214, EC 2.6.1.42). Catalysed by branched-chain amino acid aminotransferase: 124822167, 124822178, 124830352, 124830353, 124830355, 124830357, 124843468.
6. New starting compound: 2-Oxobutanoate <=> (S)-2-Aceto-2-hydroxybutanoate. Pyruvate + 2-Oxobutanoate <=> (S)-2-Aceto-2-hydroxybutanoate + CO2 (R08648, EC 2.2.1.6). Catalysed by acetolactate synthase I/II/III large subunit: 124830190, 124836781; acetolactate synthase I/III small subunit: 124846787.
7. (S)-2-Aceto-2-hydroxybutanoate <=> (R)-3-Hydroxy-3-methyl-2-oxopentanoate (R05069, EC 1.1.1.86). Catalysed by ketol-acid reductoisomerase: 124824921, 124840819.
8. (R)-3-Hydroxy-3-methyl-2-oxopentanoate => (R)-2,3-Dihydroxy-3-methylpentanoate. (R)-2,3-Dihydroxy-3-methylpentanoate + NADP+ <=> (R)-3-Hydroxy-3-methyl-2-oxopentanoate + NADPH + H+ (R05068, EC 1.1.1.86). Catalysed by ketol-acid reductoisomerase: 124824921, 124840819.
9. (R)-2,3-Dihydroxy-3-methylpentanoate <=> (S)-3-Methyl-2-oxopentanoic acid. (R)-2,3-Dihydroxy-3-methylpentanoate <=> (S)-3-Methyl-2-oxopentanoic acid + H2O (R05070, EC 4.2.1.9). Catalysed by dihydroxy-acid dehydratase: 124832579.
10. (S)-3-Methyl-2-oxopentanoic acid <=> L-Isoleucine. L-Isoleucine + 2-Oxoglutarate <=> (S)-3-Methyl-2-oxopentanoic acid + L-Glutamate (R02199, EC 2.6.1.42). Catalysed by branched-chain amino acid aminotransferase: 124822167, 124822178, 124830352, 124830353, 124830355, 124830357, 124843468.

## Reaction sequence 10
1. alpha-D-Glucose <=> alpha-D-Glucose 6-phosphate. ATP + alpha-D-Glucose <=> ADP + alpha-D-Glucose 6-phosphate (R01786, EC 2.7.1.1). Catalysed by hexokinase: 124820908, 124829538, 124831943, 124831944, 124836044, 124836075, HKL3 (124844102), 124846631.
2. alpha-D-Glucose 6-phosphate <=> D-Fructose 6-phosphate. Reaction R13199 (124820444, 124834243, 124841602, 124847160), as in step 9 of reaction sequence 8.
3. D-Fructose 6-phosphate <=> D-Fructose 1,6-bisphosphate. ATP + D-Fructose 6-phosphate <=> ADP + D-Fructose 1,6-bisphosphate (R00756, EC 2.7.1.11). Catalysed by 6-phosphofructokinase 1: 124820241, PFK2 (124820878), 124830951, PFK1 (124832667), 124841984, 124844333, 124845858.
4. D-Fructose 1,6-bisphosphate <=> Glycerone phosphate + D-Glyceraldehyde 3-phosphate (R01068, EC 4.1.2.13). Catalysed by fructose-bisphosphate aldolase, class I: 124824572, 124828818, 124829276, 124833507, 124833509, 124834477, 124835053, 124841042.
5. Glycerone phosphate <=> D-Glyceraldehyde 3-phosphate. D-Glyceraldehyde 3-phosphate <=> Glycerone phosphate (R01015, EC 5.3.1.1). Catalysed by triosephosphate isomerase (TIM): TIM (124823818), TPI (124834755).
6. D-Glyceraldehyde 3-phosphate <=> 3-Phospho-D-glyceroyl phosphate. D-Glyceraldehyde 3-phosphate + Orthophosphate + NAD+ <=> 3-Phospho-D-glyceroyl phosphate + NADH + H+ (R01061, EC 1.2.1.12). Catalysed by glyceraldehyde 3-phosphate dehydrogenase (phosphorylating): 124824686, 124832937, 124833277, 124833278. Alternatively: D-Glyceraldehyde 3-phosphate + Orthophosphate + NADP+ <=> 3-Phospho-D-glyceroyl phosphate + NADPH + H+ (R01063, EC 1.2.1.13). Catalysed by glyceraldehyde-3-phosphate dehydrogenase (NADP+) (phosphorylating): 124831520, GAPB (124832874).
7. 3-Phospho-D-glyceroyl phosphate <=> 3-Phospho-D-glycerate. ATP + 3-Phospho-D-glycerate <=> ADP + 3-Phospho-D-glyceroyl phosphate (R01512, EC 2.7.2.3). Catalysed by phosphoglycerate kinase: 124839497, 124841084, 124841094, 124841120, 124841129.
8. 3-Phospho-D-glycerate <=> 2-Phospho-D-glycerate. 2-Phospho-D-glycerate <=> 3-Phospho-D-glycerate (R01518, EC 5.4.2.11, 5.4.2.12). Catalysed by 2,3-bisphosphoglycerate-dependent phosphoglycerate mutase: 124833478, 124842110, 124845456; 2,3-bisphosphoglycerate-independent phosphoglycerate mutase: 124847842; 2,3-bisphosphoglycerate-dependent phosphoglycerate mutase: 124826577, 124826579.
9. 2-Phospho-D-glycerate <=> Phosphoenolpyruvate. 2-Phospho-D-glycerate <=> Phosphoenolpyruvate + H2O (R00658, EC 4.2.1.11). Catalysed by enolase 1/2/3: ENOC (124820855), 124821722, 124825293, 124838112, ENO1 (124847855).
10. Phosphoenolpyruvate <=> Pyruvate. ATP + Pyruvate <=> ADP + Phosphoenolpyruvate (R00200, EC 2.7.1.40). Catalysed by pyruvate kinase: LOC124822040 (124822040), PKP-BETA1 (124823086), PKP3 (124823477), PKP-ALPHA (124823740), LOC124825618 (124825618), LOC124825782 (124825782), LOC124831390 (124831390), LOC124835547 (124835547), LOC124835839 (124835839), LOC124836855 (124836855), LOC124843881 (124843881), LOC124843912 (124843912), LOC148194047 (148194047), LOC148200469 (148200469).

## Reaction sequence 11
1. 5-Phospho-alpha-D-ribose 1-diphosphate <=> 1-(5-Phospho-D-ribosyl)-ATP. 1-(5-Phospho-D-ribosyl)-ATP + Diphosphate <=> ATP + 5-Phospho-alpha-D-ribose 1-diphosphate (R01071, EC 2.4.2.17). Catalysed by ATP phosphoribosyltransferase: 124822387.
2. 1-(5-Phospho-D-ribosyl)-ATP <=> Phosphoribosyl-AMP. 1-(5-Phospho-D-ribosyl)-ATP + H2O <=> Phosphoribosyl-AMP + Diphosphate (R04035, EC 3.6.1.31). Catalysed by phosphoribosyl-AMP cyclohydrolase / phosphoribosyl-ATP pyrophosphohydrolase: 124828947.
3. Phosphoribosyl-AMP <=> 5-(5-Phospho-D-ribosylaminoformimino)-1-(5-phosphoribosyl)-imidazole-4-carboxamide. Phosphoribosyl-AMP + H2O <=> 5-(5-Phospho-D-ribosylaminoformimino)-1-(5-phosphoribosyl)-imidazole-4-carboxamide (R04037, EC 3.5.4.19). Catalysed by phosphoribosyl-AMP cyclohydrolase / phosphoribosyl-ATP pyrophosphohydrolase: 124828947.
4. 5-(5-Phospho-D-ribosylaminoformimino)-1-(5-phosphoribosyl)-imidazole-4-carboxamide <=> N-(5'-Phospho-D-1'-ribulosylformimino)-5-amino-1-(5''-phospho-D-ribosyl)-4-imidazolecarboxamide (R04640, EC 5.3.1.16). Catalysed by phosphoribosylformimino-5-aminoimidazole carboxamide ribotide isomerase: 124843130, 124843471.
5. N-(5'-Phospho-D-1'-ribulosylformimino)-5-amino-1-(5''-phospho-D-ribosyl)-4-imidazolecarboxamide <=> D-erythro-1-(Imidazol-4-yl)glycerol 3-phosphate. N-(5'-Phospho-D-1'-ribulosylformimino)-5-amino-1-(5''-phospho-D-ribosyl)-4-imidazolecarboxamide + L-Glutamine <=> D-erythro-1-(Imidazol-4-yl)glycerol 3-phosphate + 1-(5'-Phosphoribosyl)-5-amino-4-imidazolecarboxamide + L-Glutamate (R04558, EC 4.3.2.10). Catalysed by imidazole glycerol-phosphate synthase: AT-HF (124828670).
6. D-erythro-1-(Imidazol-4-yl)glycerol 3-phosphate <=> 3-(Imidazol-4-yl)-2-oxopropyl phosphate. D-erythro-1-(Imidazol-4-yl)glycerol 3-phosphate <=> 3-(Imidazol-4-yl)-2-oxopropyl phosphate + H2O (R03457, EC 4.2.1.19). Catalysed by imidazoleglycerol-phosphate dehydratase: 124822905, 124837948.
7. 3-(Imidazol-4-yl)-2-oxopropyl phosphate <=> L-Histidinol phosphate. L-Histidinol phosphate + 2-Oxoglutarate <=> 3-(Imidazol-4-yl)-2-oxopropyl phosphate + L-Glutamate (R03243, EC 2.6.1.9). Catalysed by histidinol-phosphate aminotransferase: LOC124839573 (124839573), LOC148200598 (148200598).
8. L-Histidinol phosphate <=> L-Histidinol. L-Histidinol phosphate + H2O <=> L-Histidinol + Orthophosphate (R03013, EC 3.1.3.15). Catalysed by inositol-phosphate phosphatase / L-galactose 1-phosphate phosphatase / histidinol-phosphatase: IMPL2 (124824591).
9. L-Histidinol <=> L-Histidinal. L-Histidinol + NAD+ <=> L-Histidinal + NADH + H+ (R03012, EC 1.1.1.23). Catalysed by histidinol dehydrogenase: 124822432, 124840390.
10. L-Histidinal <=> L-Histidine. L-Histidinal + H2O + NAD+ <=> L-Histidine + NADH + H+ (R01163, EC 1.1.1.23). Catalysed by histidinol dehydrogenase: 124822432, 124840390.

## Reaction sequence 12 (genes listed for only part of it)
1. 5-Phospho-alpha-D-ribose 1-diphosphate + L-Glutamine <=> 5-Phosphoribosylamine. 5-Phosphoribosylamine + Diphosphate + L-Glutamate <=> L-Glutamine + 5-Phospho-alpha-D-ribose 1-diphosphate + H2O (R01072, EC 2.4.2.14). Catalysed by amidophosphoribosyltransferase: 124820699, 124822416, 124837294.
2. 5-Phosphoribosylamine <=> 5'-Phosphoribosylglycinamide. ATP + 5-Phosphoribosylamine + Glycine <=> ADP + Orthophosphate + 5'-Phosphoribosylglycinamide (R04144, EC 6.3.4.13). Catalysed by phosphoribosylamine---glycine ligase: 124826961.
3. 5'-Phosphoribosylglycinamide <=> 5'-Phosphoribosyl-N-formylglycinamide. 10-Formyltetrahydrofolate + 5'-Phosphoribosylglycinamide <=> Tetrahydrofolate + 5'-Phosphoribosyl-N-formylglycinamide (R04325, EC 2.1.2.2). Catalysed by phosphoribosylglycinamide formyltransferase: 124820115, 124831558.
4. 5'-Phosphoribosyl-N-formylglycinamide <=> 2-(Formamido)-N1-(5'-phosphoribosyl)acetamidine. ATP + 5'-Phosphoribosyl-N-formylglycinamide + L-Glutamine + H2O <=> ADP + Orthophosphate + 2-(Formamido)-N1-(5'-phosphoribosyl)acetamidine + L-Glutamate (R04463, EC 6.3.5.3). Catalysed by phosphoribosylformylglycinamidine synthase: LOC124824587 (124824587), LOC124826219 (124826219).
5. 2-(Formamido)-N1-(5'-phosphoribosyl)acetamidine <=> Aminoimidazole ribotide. ATP + 2-(Formamido)-N1-(5'-phosphoribosyl)acetamidine <=> ADP + Orthophosphate + Aminoimidazole ribotide (R04208, EC 6.3.3.1). Catalysed by phosphoribosylformylglycinamidine cyclo-ligase: PUR5 (124836876).
6. Aminoimidazole ribotide <=> 5-Carboxyamino-1-(5-phospho-D-ribosyl)imidazole. Reaction R07404.
7. 5-Carboxyamino-1-(5-phospho-D-ribosyl)imidazole <=> 1-(5-Phospho-D-ribosyl)-5-amino-4-imidazolecarboxylate. Reaction R07405.
- Alternative to steps 6-7: Aminoimidazole ribotide <=> 1-(5-Phospho-D-ribosyl)-5-amino-4-imidazolecarboxylate. 1-(5-Phospho-D-ribosyl)-5-amino-4-imidazolecarboxylate <=> Aminoimidazole ribotide + CO2 (R04209, EC 4.1.1.21). Catalysed by phosphoribosylaminoimidazole carboxylase: 124826119.
8. 1-(5-Phospho-D-ribosyl)-5-amino-4-imidazolecarboxylate <=> 1-(5'-Phosphoribosyl)-5-amino-4-(N-succinocarboxamide)-imidazole. ATP + 1-(5-Phospho-D-ribosyl)-5-amino-4-imidazolecarboxylate + L-Aspartate <=> ADP + Orthophosphate + 1-(5'-Phosphoribosyl)-5-amino-4-(N-succinocarboxamide)-imidazole (R04591, EC 6.3.2.6). Catalysed by phosphoribosylaminoimidazole-succinocarboxamide synthase: PUR7 (124841804).
9. 1-(5'-Phosphoribosyl)-5-amino-4-(N-succinocarboxamide)-imidazole <=> 1-(5'-Phosphoribosyl)-5-amino-4-imidazolecarboxamide. 1-(5'-Phosphoribosyl)-5-amino-4-(N-succinocarboxamide)-imidazole <=> Fumarate + 1-(5'-Phosphoribosyl)-5-amino-4-imidazolecarboxamide (R04559, EC 4.3.2.2). Catalysed by adenylosuccinate lyase: 124841972.
10. 1-(5'-Phosphoribosyl)-5-amino-4-imidazolecarboxamide <=> 1-(5'-Phosphoribosyl)-5-formamido-4-imidazolecarboxamide. 10-Formyltetrahydrofolate + 1-(5'-Phosphoribosyl)-5-amino-4-imidazolecarboxamide <=> Tetrahydrofolate + 1-(5'-Phosphoribosyl)-5-formamido-4-imidazolecarboxamide (R04560, EC 2.1.2.3). Catalysed by phosphoribosylaminoimidazolecarboxamide formyltransferase / IMP cyclohydrolase: 124834009.
11. 1-(5'-Phosphoribosyl)-5-formamido-4-imidazolecarboxamide <=> IMP. IMP + H2O <=> 1-(5'-Phosphoribosyl)-5-formamido-4-imidazolecarboxamide (R01127, EC 3.5.4.10). Catalysed by phosphoribosylaminoimidazolecarboxamide formyltransferase / IMP cyclohydrolase: 124834009.

## Reaction sequence 13 (genes listed for only part of it)
1. L-Methionine <=> S-Adenosyl-L-methionine. Orthophosphate + Diphosphate + S-Adenosyl-L-methionine <=> ATP + L-Methionine + H2O (R00177, EC 2.5.1.6). Catalysed by S-adenosylmethionine synthetase: 124821483, 124825062, MAT3 (124827355), 124836604, 124838241, 124838244, 124838269.
2. S-Adenosyl-L-methionine <=> S-Adenosylmethioninamine. S-Adenosyl-L-methionine + H+ <=> S-Adenosylmethioninamine + CO2 (R00178, EC 4.1.1.50). Catalysed by S-adenosylmethionine decarboxylase: 124826487, 124827173, 124846192, 124847566.
3. S-Adenosylmethioninamine <=> 5'-Methylthioadenosine. S-Adenosylmethioninamine + Putrescine <=> 5'-Methylthioadenosine + Spermidine (R01920, EC 2.5.1.16). Catalysed by spermidine synthase: 124829660, 124839474, 124840340, 124841734, 124842260.
4. 5'-Methylthioadenosine <=> 5-Methylthio-D-ribose. 5'-Methylthioadenosine + H2O <=> Adenine + 5-Methylthio-D-ribose (R01401, EC 3.2.2.16). Catalysed by 5'-methylthioadenosine nucleosidase: LOC124837300 (124837300), LOC124837308 (124837308).
5. 5-Methylthio-D-ribose <=> S-Methyl-5-thio-D-ribose 1-phosphate. ATP + 5-Methylthio-D-ribose <=> ADP + S-Methyl-5-thio-D-ribose 1-phosphate (R04143, EC 2.7.1.100). Catalysed by 5-methylthioribose kinase: MTK (124832151), 124843432.
6. S-Methyl-5-thio-D-ribose 1-phosphate <=> S-Methyl-5-thio-D-ribulose 1-phosphate (R04420, EC 5.3.1.23). Catalysed by methylthioribose-1-phosphate isomerase: 124829342.
7. S-Methyl-5-thio-D-ribulose 1-phosphate <=> 2,3-Diketo-5-methylthiopentyl-1-phosphate. S-Methyl-5-thio-D-ribulose 1-phosphate <=> 2,3-Diketo-5-methylthiopentyl-1-phosphate + H2O (R07392, EC 4.2.1.109). Catalysed by methylthioribulose 1-phosphate dehydratase / enolase-phosphatase E1: 124832956.
8. 2,3-Diketo-5-methylthiopentyl-1-phosphate <=> 2-Hydroxy-3-keto-5-methylthiopentenyl-1-phosphate. Reaction R07393.
9. 2-Hydroxy-3-keto-5-methylthiopentenyl-1-phosphate <=> 1,2-Dihydroxy-5-(methylthio)pent-1-en-3-one. Reaction R07394.
- Alternative to steps 8-9: 2,3-Diketo-5-methylthiopentyl-1-phosphate <=> 1,2-Dihydroxy-5-(methylthio)pent-1-en-3-one. 2,3-Diketo-5-methylthiopentyl-1-phosphate + H2O <=> 1,2-Dihydroxy-5-(methylthio)pent-1-en-3-one + Orthophosphate (R07395, EC 3.1.3.77). Catalysed by methylthioribulose 1-phosphate dehydratase / enolase-phosphatase E1: 124832956.
10. 1,2-Dihydroxy-5-(methylthio)pent-1-en-3-one <=> 4-Methylthio-2-oxobutanoic acid. 1,2-Dihydroxy-5-(methylthio)pent-1-en-3-one + Oxygen <=> 4-Methylthio-2-oxobutanoic acid + Formate (R07364, EC 1.13.11.54). Catalysed by 1,2-dihydroxy-3-keto-5-methylthiopentene dioxygenase: 124836238, ARD4 (124836291).
11. 4-Methylthio-2-oxobutanoic acid => L-Methionine. 4-Methylthio-2-oxobutanoic acid + L-Glutamate <=> L-Methionine + 2-Oxoglutarate (R07396, EC 2.6.1.5). Catalysed by tyrosine aminotransferase: 124832073. Alternatively: L-Glutamine + 4-Methylthio-2-oxobutanoic acid <=> 2-Oxoglutaramate + L-Methionine (R12507, EC 2.6.1.117). Catalysed by L-glutamine---4-(methylsulfanyl)-2-oxobutanoate aminotransferase: 124822974, 124832121.

## Reaction sequence 14
1. L-Glutamate <=> L-Glutamyl-tRNA(Glu). tRNA(Glu) + L-Glutamate + ATP <=> L-Glutamyl-tRNA(Glu) + Diphosphate + AMP (R05578, EC 6.1.1.17). Catalysed by glutamyl-tRNA synthetase: 124843615, 124848537.
2. L-Glutamyl-tRNA(Glu) <=> (S)-4-Amino-5-oxopentanoate. L-Glutamyl-tRNA(Glu) + NADPH + H+ <=> (S)-4-Amino-5-oxopentanoate + tRNA(Glu) + NADP+ (R04109, EC 1.2.1.70). Catalysed by glutamyl-tRNA reductase: LOC124828682 (124828682), LOC124828683 (124828683), LOC124831860 (124831860), LOC124842087 (124842087).
3. (S)-4-Amino-5-oxopentanoate <=> 5-Aminolevulinate. 5-Aminolevulinate <=> (S)-4-Amino-5-oxopentanoate (R02272, EC 5.4.3.8). Catalysed by glutamate-1-semialdehyde 2,1-aminomutase: 124832241, 124832243.
4. 5-Aminolevulinate <=> Porphobilinogen. 2 5-Aminolevulinate <=> Porphobilinogen + 2 H2O (R00036, EC 4.2.1.24). Catalysed by porphobilinogen synthase: 124842912, 124842914.
5. Porphobilinogen <=> Hydroxymethylbilane. 4 Porphobilinogen + H2O <=> Hydroxymethylbilane + 4 Ammonia (R00084, EC 2.5.1.61). Catalysed by hydroxymethylbilane synthase: 124831544, 124841362.
6. Hydroxymethylbilane <=> Uroporphyrinogen III. Hydroxymethylbilane <=> Uroporphyrinogen III + H2O (R03165, EC 4.2.1.75). Catalysed by uroporphyrinogen-III synthase: HEMD (124823095).
7. Uroporphyrinogen III <=> Coproporphyrinogen III. Uroporphyrinogen III <=> Coproporphyrinogen III + 4 CO2 (R03197, EC 4.1.1.37). Catalysed by uroporphyrinogen decarboxylase: 124836025, HEME1 (124849099).
8. Coproporphyrinogen III <=> Protoporphyrinogen IX. Coproporphyrinogen III + Oxygen <=> Protoporphyrinogen IX + 2 CO2 + 2 H2O (R03220, EC 1.3.3.3). Catalysed by coproporphyrinogen III oxidase: 124835201.
9. Protoporphyrinogen IX <=> Protoporphyrin. Protoporphyrinogen IX + 3 Oxygen <=> Protoporphyrin + 3 Hydrogen peroxide (R03222, EC 1.3.3.4). Catalysed by protoporphyrinogen/coproporphyrinogen III oxidase: PPOX (124837554), HEMG2 (124845356).
10. Protoporphyrin <=> Heme. Protoporphyrin + Fe2+ <=> Heme + 2 H+ (R00310, EC 4.98.1.1). Catalysed by protoporphyrin/coproporphyrin ferrochelatase: 124820877, 124834519, 124839025.

## Reaction sequence 15
1. GTP <=> 2,5-Diamino-6-(5-phospho-D-ribosylamino)pyrimidin-4(3H)-one. GTP + 4 H2O <=> Formate + 2,5-Diamino-6-(5-phospho-D-ribosylamino)pyrimidin-4(3H)-one + 2 Orthophosphate (R00425, EC 3.5.4.25). Catalysed by 3,4-dihydroxy 2-butanone 4-phosphate synthase / GTP cyclohydrolase II: 124848684, RIBA3 (124830824), LOC124832857 (124832857), 124842219, GCH (124845375), LOC148205559 (148205559).
2. 2,5-Diamino-6-(5-phospho-D-ribosylamino)pyrimidin-4(3H)-one <=> 5-Amino-6-(5'-phosphoribosylamino)uracil. 2,5-Diamino-6-(5-phospho-D-ribosylamino)pyrimidin-4(3H)-one + H2O <=> 5-Amino-6-(5'-phosphoribosylamino)uracil + Ammonia (R03459, EC 3.5.4.26). Catalysed by diaminohydroxyphosphoribosylaminopyrimidine deaminase / 5-amino-6-(5-phosphoribosylamino)uracil reductase: 124826463, 124845526.
3. 5-Amino-6-(5'-phosphoribosylamino)uracil <=> 5-Amino-6-(5'-phospho-D-ribitylamino)uracil. 5-Amino-6-(5'-phospho-D-ribitylamino)uracil + NADP+ <=> 5-Amino-6-(5'-phosphoribosylamino)uracil + NADPH + H+ (R03458, EC 1.1.1.193). Catalysed by diaminohydroxyphosphoribosylaminopyrimidine deaminase / 5-amino-6-(5-phosphoribosylamino)uracil reductase: 124826463, 124845526.
4. 5-Amino-6-(5'-phospho-D-ribitylamino)uracil <=> 5-Amino-6-(1-D-ribitylamino)uracil. 5-Amino-6-(5'-phospho-D-ribitylamino)uracil + H2O <=> 5-Amino-6-(1-D-ribitylamino)uracil + Orthophosphate (R07280, EC 3.1.3.104). Catalysed by FMN hydrolase / 5-amino-6-(5-phospho-D-ribitylamino)uracil phosphatase: FHY1 (124836518); 5-amino-6-(5-phospho-D-ribitylamino)uracil phosphatase: 124835163.
5. New starting compound: D-Ribulose 5-phosphate <=> L-3,4-Dihydroxybutan-2-one 4-phosphate. D-Ribulose 5-phosphate <=> L-3,4-Dihydroxybutan-2-one 4-phosphate + Formate (R07281, EC 4.1.99.12). Catalysed by 3,4-dihydroxy 2-butanone 4-phosphate synthase: 124848684; 3,4-dihydroxy 2-butanone 4-phosphate synthase / GTP cyclohydrolase II: 124848684, RIBA3, LOC124832857, 124842219, GCH, LOC148205559.
6. 5-Amino-6-(1-D-ribitylamino)uracil + L-3,4-Dihydroxybutan-2-one 4-phosphate <=> 6,7-Dimethyl-8-(D-ribityl)lumazine. 5-Amino-6-(1-D-ribitylamino)uracil + L-3,4-Dihydroxybutan-2-one 4-phosphate <=> 6,7-Dimethyl-8-(D-ribityl)lumazine + 2 H2O + Orthophosphate (R04457, EC 2.5.1.78). Catalysed by 6,7-dimethyl-8-ribityllumazine synthase: COS1 (124845555).
7. 6,7-Dimethyl-8-(D-ribityl)lumazine <=> Riboflavin. 2 6,7-Dimethyl-8-(D-ribityl)lumazine <=> Riboflavin + 5-Amino-6-(1-D-ribitylamino)uracil (R00066, EC 2.5.1.9). Catalysed by riboflavin synthase: LOC124821797 (124821797).
8. Riboflavin <=> FMN. ATP + Riboflavin <=> ADP + FMN (R00549, EC 2.7.1.26). Catalysed by riboflavin kinase / FMN hydrolase: FMN/FHY (124821941), 124824924.
9. FMN <=> FAD. ATP + FMN <=> Diphosphate + FAD (R00161, EC 2.7.7.2). Catalysed by FAD synthetase: 124846484.

## Reaction sequence 16
1. L-Leucine <=> 4-Methyl-2-oxopentanoate. L-Leucine + 2-Oxoglutarate <=> 4-Methyl-2-oxopentanoate + L-Glutamate (R01090, EC 2.6.1.42). Catalysed by branched-chain amino acid aminotransferase: 124822167, 124822178, 124830352, 124830353, 124830355, 124830357, 124843468.
2. 4-Methyl-2-oxopentanoate + Enzyme N6-(lipoyl)lysine => [Dihydrolipoyllysine-residue (2-methylpropanoyl)transferase] S-(3-methylbutanoyl)dihydrolipoyllysine. 4-Methyl-2-oxopentanoate + Thiamin diphosphate <=> 3-Methyl-1-hydroxybutyl-ThPP + CO2 (R07601, EC 1.2.4.4). Catalysed by 2-oxoisovalerate dehydrogenase E1 component subunit alpha: 124819853, 124829418; 2-oxoisovalerate dehydrogenase E1 component subunit beta: 124838783. Then: 3-Methyl-1-hydroxybutyl-ThPP + Enzyme N6-(lipoyl)lysine <=> [Dihydrolipoyllysine-residue (2-methylpropanoyl)transferase] S-(3-methylbutanoyl)dihydrolipoyllysine + Thiamin diphosphate (R07602, EC 1.2.4.4). Catalysed by 2-oxoisovalerate dehydrogenase E1 component subunit alpha: 124819853, 124829418; 2-oxoisovalerate dehydrogenase E1 component subunit beta: 124838783.
3. [Dihydrolipoyllysine-residue (2-methylpropanoyl)transferase] S-(3-methylbutanoyl)dihydrolipoyllysine <=> 3-Methylbutanoyl-CoA + Enzyme N6-(dihydrolipoyl)lysine. 3-Methylbutanoyl-CoA + Enzyme N6-(dihydrolipoyl)lysine <=> CoA + [Dihydrolipoyllysine-residue (2-methylpropanoyl)transferase] S-(3-methylbutanoyl)dihydrolipoyllysine (R04097, EC 2.3.1.168). Catalysed by 2-oxoisovalerate dehydrogenase E2 component (dihydrolipoyl transacylase): BCE2 (124823218).
4. Enzyme N6-(dihydrolipoyl)lysine <=> Enzyme N6-(lipoyl)lysine. Enzyme N6-(dihydrolipoyl)lysine + NAD+ <=> Enzyme N6-(lipoyl)lysine + NADH + H+ (R07618, EC 1.8.1.4). Catalysed by dihydrolipoyl dehydrogenase: 124835379, 124836797, LPD1 (124847262).
5. From the product of step 3: 3-Methylbutanoyl-CoA <=> 3-Methylcrotonyl-CoA. 3-Methylbutanoyl-CoA + FAD <=> 3-Methylcrotonyl-CoA + FADH2 (R04095, EC 1.3.8.4, 1.3.8.7). Catalysed by acyl-CoA dehydrogenase: IBR3; isovaleryl-CoA dehydrogenase: IVD (124839694).
6. 3-Methylcrotonyl-CoA <=> 3-Methylglutaconyl-CoA. ATP + 3-Methylcrotonyl-CoA + HCO3- <=> ADP + Orthophosphate + 3-Methylglutaconyl-CoA (R04138, EC 6.4.1.4). Catalysed by 3-methylcrotonyl-CoA carboxylase alpha subunit: MCCA (124842669); 3-methylcrotonyl-CoA carboxylase beta subunit: 124822008.
7. 3-Methylglutaconyl-CoA <=> (S)-3-Hydroxy-3-methylglutaryl-CoA. (S)-3-Hydroxy-3-methylglutaryl-CoA <=> 3-Methylglutaconyl-CoA + H2O (R02085, EC 4.2.1.18). Catalysed by methylglutaconyl-CoA hydratase: LOC124847522 (124847522).
8. (S)-3-Hydroxy-3-methylglutaryl-CoA <=> Acetoacetate. (S)-3-Hydroxy-3-methylglutaryl-CoA <=> Acetyl-CoA + Acetoacetate (R01360, EC 4.1.3.4). Catalysed by hydroxymethylglutaryl-CoA lyase: 124823691, 124826377, 124826379, 124832168, 124832169.

## Reaction sequence 17
1. Oxaloacetate <=> Phosphoenolpyruvate. ATP + Oxaloacetate <=> ADP + Phosphoenolpyruvate + CO2 (R00341, EC 4.1.1.49). Catalysed by phosphoenolpyruvate carboxykinase (ATP): 124822051, PCK1 (124832691).
2. Phosphoenolpyruvate <=> 2-Phospho-D-glycerate. Reaction R00658 (ENOC, 124821722, 124825293, 124838112, ENO1), as in step 9 of reaction sequence 10.
3. 2-Phospho-D-glycerate <=> 3-Phospho-D-glycerate. Reaction R01518 (124833478, 124842110, 124845456, 124847842, 124826577, 124826579), as in step 8 of reaction sequence 10.
4. 3-Phospho-D-glycerate <=> 3-Phospho-D-glyceroyl phosphate. Reaction R01512 (124839497, 124841084, 124841094, 124841120, 124841129), as in step 7 of reaction sequence 10.
5. 3-Phospho-D-glyceroyl phosphate <=> D-Glyceraldehyde 3-phosphate. Reaction R01061 (124824686, 124832937, 124833277, 124833278), as in step 6 of reaction sequence 10. Alternatively: Reaction R01063 (124831520, GAPB), as in step 6 of reaction sequence 10.

Name of this pathway: Metabolic pathways - Vigna umbellata (ricebean)
KEGG pathway vum01100
